# Protein export - Candidatus Portiera aleyrodidarum MED (Bemisia tabaci)
KEGG pathway paly03060
Organism: Candidatus Portiera aleyrodidarum MED (Bemisia tabaci) (Prokaryotes > Bacteria > other Gammaproteobacteria > Portiera)
Derived from the reference map by orthology, which does not show that the pathway is active here.
Class: Genetic Information Processing > Folding, sorting and degradation

[Genes]
secA (O3E_00915): preprotein translocase subunit SecA [K03070; EC 7.4.2.8]
O3E_00395: preprotein translocase subunit SecE [K03073]
secY (O3E_00570): preprotein translocase subunit SecY [K03076]
O3E_00145: YidC/Oxa1 family membrane protein insertase [K03217]
